1340842.3 (emmamglass/PATHGENN): Methane metabolism
Organism: Campylobacter jejuni subsp. jejuni str. RM3420
5 reactions and 5 genes.
The model file names no subsystems; reactions are grouped by the subsystem or pathway that their identifiers have in BiGG, VMH, KEGG or MetaCyc, so a group may be only a fragment of its pathway.
The model names genes by KEGG entries, such as cjn:ICDCCJ07001_366. These are probably homologs, not this organism's own genes.

1. 5,10-methylenetetrahydromethanopterin:glycine hydroxymethyltransferase (rxn15964_c), EC 2.1.2.-, 2.1.2.1
   H4MPT + L-Serine <-> 5,10-Methylenetetrahydromethanopterin + H2O + Glycine  (cytosol)
   Genes: cjn:ICDCCJ07001_366

2. carbon-monoxide,water:ferredoxin oxidoreductase (rxn33380_c), EC 1.2.7.4
   CO2 + 3 H+ + Reducedferredoxin <-> CO + H2O + Oxidizedferredoxin  (cytosol)
   Genes: mmd:GYY_08350

3. Fructose-Bisphosphate Aldolase, Putative (rxn31335_c), EC 4.1.2.13
   Glycerone-phosphate + Glyceraldehyde3-phosphate <-> D-fructose-1,6-bisphosphate  (cytosol)
   Genes: cjj:CJJ81176_0625

4. Fructose-1,6-Bisphosphatase, Putative / D-Fructose-1,6-Bisphosphate 1-Phosphohydrolase, Putative / Fbpase, Putative (rxn31218_c), EC 3.1.3.11
   H2O + D-fructose-1,6-bisphosphate <-> Phosphate + D-fructose-6-phosphate  (cytosol)
   Genes: cjj:CJJ81176_0857

5. Formate dehydrogenase (NADP+) (rxn33750_c), EC 1.17.1.10, 1.2.1.43
   NADP + Formate -> NADPH + CO2  (cytosol)
   Genes: des:DSOUD_3426